Drug metabolism - cytochrome P450 in an organism or community that the file does not name
Subsystem of FNED7-bin-3 (celawson87/reverseEcology), a genome-scale metabolic model of an organism or community that the file does not name. It holds 3 reactions and 4 genes.
The model file names no subsystems; reactions are grouped by the subsystem or pathway that their identifiers have in BiGG, VMH, KEGG or MetaCyc, so a group may be only a fragment of its pathway.

1. 4-hydroxy-5-phenyltetrahydro-1,3-oxazin-2-one:NAD+ oxidoreductase (rxn11838_c), EC 1.1.1.1
   NAD + 4-Hydroxy-5-phenyltetrahydro-1,3-oxazin-2-one <=> NADH + H+ + 5-Phenyl-1,3-oxazinane-2,4-dione  (cytosol)
   Genes: FNED7-bin-3_CDS_3746 or FNED7-bin-3_CDS_3696 or FNED7-bin-3_CDS_3911 or FNED7-bin-3_CDS_3735

2. alcophosphamide:NAD+ oxidoreductase (rxn11809_c), EC 1.1.1.1
   NADH + H+ + Aldophosphamide <=> NAD + Alcophosphamide  (cytosol)
   Genes: FNED7-bin-3_CDS_3735 or FNED7-bin-3_CDS_3746 or FNED7-bin-3_CDS_3696 or FNED7-bin-3_CDS_3911

3. 2-phenyl-1,3-propanediol monocarbamate:NAD+ oxidoreductase (rxn11834_c), EC 1.1.1.1
   NAD + 2-Phenyl-1,3-propanediol monocarbamate <=> NADH + H+ + 3-Carbamoyl-2-phenylpropionaldehyde  (cytosol)
   Genes: FNED7-bin-3_CDS_3735 or FNED7-bin-3_CDS_3696 or FNED7-bin-3_CDS_3746 or FNED7-bin-3_CDS_3911